1352356.3 (emmamglass/PATHGENN): Reactions with no subsystem
Organism: Helicobacter pylori SouthAfrica20
75 reactions and 64 genes.
Gene identifiers with a prefix, such as gbm:Gbem_1088, appear to be sequence matches in KEGG and can belong to other species.

- Plastoquinol-9 + 2 Oxidized plastocyanin <=> Plastoquinone A + 2 Reduced plastocyanin + 2 H+ in the cytosol. Plastoquinol:oxidized-plastocyanin oxidoreductase (EC 1.10.9.1), encoded by gbm:Gbem_1088.
- Plastoquinol-1 + 2 Oxidized plastocyanin <=> Plastoquinone-1 + 2 H+ + 2 Reduced plastocyanin in the cytosol. Plastoquinol:oxidized-plastocyanin oxidoreductase (EC 1.10.9.1), encoded by gbm:Gbem_1088.
- O2 + 4 Cytochrome c2+ + 4 H+ <=> 4 Cytochrome c3+ + 2 H2O in the cytosol. Cytochrome C Oxidase (EC 1.7.2.1, 1.9.3.1), encoded by rbar:AWN76_001580 or gst:HW35_16095 or hhy:Halhy_4875 or pnp:IJ22_39460.
- 3 O2 + 12 H+ + 4 Cytochrome c2+ <=> 6 H2O + 4 Cytochrome c3+ in the cytosol. Ferrocytochrome C Oxygen Oxidoreductase, no gene assigned.
- CO2 + Reducedferredoxin + H+ + Succinyl-CoA <=> Oxidizedferredoxin + CoA + 2-Oxoglutarate in the cytosol. 2-oxoglutarate synthase (EC 1.2.7.3), encoded by hpm:HPSJM_02995 or hpys:HPSA20_0604 or hpys:HPSA20_0606 or hpys:HPSA20_0605.
- 2 H+ + 2 Reducedferredoxin <=> H2 + 2 Oxidizedferredoxin in the cytosol. (FeFe)-hydrogenase (EC 1.12.7.2, 1.12.99.-), encoded by atm:ANT_22050 or vai:BU251_04515.
- 40 H2O + 40 ATP + N2 + 12 Reduced-ferredoxins <=> 40 ADP + 40 Phosphate + 2 NH3 + 26 H+ + 3 H2 + 12 Oxidized-ferredoxins in the cytosol. rxn41598_c (EC 1.18.6.2), no gene assigned.
- CTP + tRNA with a 3' cytidine <=> tRNA with a 3' CC + PPi + H+ in the cytosol. CTP:tRNA cytidylyltransferase (EC 2.7.7.72), encoded by ccha:ELD05_04850.
- tRNA with a 3' CC + ATP <=> tRNA with a 3' CCA end + PPi + H+ in the cytosol. ATP:tRNA adenylyltransferase (EC 2.7.7.72), encoded by ccha:ELD05_04850.
- 2 GTP <=> cdiGMP + 2 PPi + 2 H+ in the cytosol. Pled (EC 2.7.7.65), encoded by fil:BN1229_v1_0342 or slac:SKTS_23530 or salq:SYNTR_2283 or gao:A2G06_00385 or mzi:HWN40_06070 or mev:Metev_1159 or spdr:G6053_08990.
- H2O + cdiGMP <=> 5'-Phosphoguanylyl(3'->5')guanosine + H+ in the cytosol. Phosphodiesterase (Misleading) (EC 3.1.4.52), encoded by zdf:AN401_00140 or sks:FCN78_13890 or mad:HP15_p187g91.
- Selenomethionine + H2O + ATP <=> Se-Adenosylselenomethionine + Phosphate + PPi + H+ in the cytosol. Atp:L-Selenomethione S-Adenosyltransferase (EC 2.5.1.6), encoded by hpys:HPSA20_0217.
- Monocarboxylic acid amide + H2O <=> Carboxylic acid + NH3 in the cytosol. Monocarboxylic acid amide amidohydrolase (EC 3.5.1.4), encoded by vei:Veis_0353 or hpys:HPSA20_0327.
- tRNA uridine + C15812 + ATP <=> tRNA containing s2U + C15811 + PPi + AMP in the cytosol. [enzyme]-S-sulfanylcysteine:tRNA-uridine sulfurtransferase(ATP-hydrolysing) (EC 2.8.1.4), encoded by hpys:HPSA20_1441 or hpys:HPSA20_0021.
- Base Q + tRNA guanine <=> tRNA queuine + Guanine in the cytosol. tRNA-guanine:queuine tRNA-ribosyltransferase (EC 2.4.2.29), encoded by psf:PSE_3210 or hpys:HPSA20_0312.
- 6-O-phosphonato-alpha-D-glucopyranose + NADP <=> NADPH + H+ + 6-phospho-D-glucono-1-5-lactone in the cytosol. Glucose 6-Phosphate Dehydrogenase (G6P-A) (EC 1.1.1.49), encoded by hpys:HPSA20_1174.
- Cobalt-precorrin 6B + 2 S-Adenosyl-L-methionine <=> Cobalt-precorrin 8 + CO2 + 2 S-Adenosyl-homocysteine + H+ in the cytosol. precorrin-6Y C5,15-methyltransferase (decarboxylating) (EC 2.1.1.132), encoded by pbq:C3V37_02295.
- H2S + 3 H2O + NADP <=> Sulfite + NADPH + 5 H+ in the cytosol. Hydrogen Sulfide Nadp Oxidoreductase, encoded by sxy:BE24_12725.
- H2S2O3 + O-Acetyl-L-serine + trdrd <=> Acetate + H+ + Sulfite + L-Cysteine + trdox in the cytosol. O3-Acetyl-L-serine acetate-lyase (adding hydrogen sulfide) (EC 2.5.1.47, 2.5.1.49), encoded by hpys:HPSA20_0125.
- 0.05 L-Histidine + 0.5 L-Alanine + 0.25 L-Arginine + 0.5 L-Asparagine + 0.5 L-Aspartate + 0.05 L-Cysteine + 0.25 L-Glutamine + 0.5 L-Glutamate + 0.5 Glycine + 0.5 L-Isoleucine + 0.5 L-Leucine + 0.5 L-Lysine + 0.25 L-Methionine + 0.5 L-Phenylalanine + 0.25 L-Proline + 0.5 L-Serine + 0.5 L-Threonine + 0.05 L-Tryptophan + 0.25 L-Tyrosine + 0.5 L-Valine + H2O + 20 ATP => Protein biosynthesis + 20 ADP + 20 Phosphate in the cytosol. Protein biosynthesis, no gene assigned.
- 0.4 Protein biosynthesis + 0.15 RNA transcription + 0.05 DNA replication + 0.05 Lipid + 0.2 Cofactor Pool + 20 H2O + 20 ATP => Biomass + 20 ADP + 20 Phosphate in the cytosol. Biomass Reaction, no gene assigned.
- Adenosine 3-5-bisphosphate + H2O => Phosphate + AMP in the cytosol. 3'(2'),5'-BISPHOSPHATE-NUCLEOTIDASE-RXN (EC 3.1.3.7), encoded by kst:KSMBR1_2007 or dal:Dalk_2742 or mgos:DIU38_022170.
- O2 + L-Malate => H2O2 + Oxaloacetate in the cytosol. Malate Oxidase (EC 1.1.3.3), encoded by hpys:HPSA20_0099.
- Methanol + H2O2 => Formaldehyde + 2 H2O in the cytosol. Methanol Hydrogen Peroxide Oxidoreductase (EC 1.11.1.21, 1.11.1.6, 1.11.1.7), encoded by hpys:HPSA20_0517 or hpys:HPSA20_0925.
- N-Acetylmuramoyl-Ala + H2O <=> N-Acetyl-D-muramoate + L-Alanine in the cytosol. N-Acetylmuramoyl-Ala amidohydrolase (EC 3.5.1.28), encoded by bcoh:BC6307_16085 or hes:HPSA_03710 or top:TOPB45_0428 or hpys:HPSA20_0815.
- Se-Methylselenocysteine + (5-L-Glutamyl)-peptide <=> 5-L-Glutamyl-Se-methylselenocysteine + Peptide in the cytosol. (5-L-Glutamyl)-Peptide:Se-Methylselenocysteine 5-Glutamyltransferase (EC 2.3.2.2), encoded by hes:HPSA_05440.
- Leukotriene C4 + H2O <=> LTD4 + 2-Aminoglutaric acid in the cytosol. gamma-glutamyltranspeptidase family protein (EC 2.3.2.2), encoded by hes:HPSA_05440.
- 2-Aminoglutaric acid + H+ + L-3-Cyanoalanine => gamma-Glutamyl-3-aminopropiononitrile + H2O + CO2 in the cytosol. Gamma Glutamyl Beta Aminopropiononitrile Amidohydrolase, encoded by hes:HPSA_05440.
- Purine + Ribose 1-phosphate => Nebularine + Phosphate in the cytosol. Purine-Nucleoside:Phosphate Ribosyltransferase (EC 2.4.2.1), encoded by hpys:HPSA20_1263 or grl:LPB144_01320.
- ATP + Adenylylselenate <=> 3'-Phosphoadenylylselenate + ADP + H+ in the cytosol. ATP:adenylylsulfate 3'-phosphotransferase (EC 2.7.1.25), encoded by bra:BRADO1063 or ahu:A6A40_03165 or aol:S58_11700.
- NAD + 4-(Phosphonooxy)-threonine => NADH + CO2 + 3-Amino-2-oxopropyl phosphate in the cytosol. 4-(phosphonooxy)threonine:NAD oxidoreductase (EC 1.1.1.262), encoded by rhj:HZY79_12550 or hpj:jhp_1490.
- H+ + 5 PRPP + 3 Quinolinate => 13 CO + 6 PPi + 3 Nicotinate ribonucleotide in the cytosol. Nicotinate Nucleotide Pyrophosphate Phosphoribosyltransferase Carboxylating, encoded by hpys:HPSA20_1665.
- Vitamin K + NADH + H+ <=> Reduced Vitamin K + NAD in the cytosol. NADH:(quinone-acceptor) oxidoreductase (EC 1.6.5.2), encoded by nfl:COO91_09406.
- Citrate <=> Isocitrate in the cytosol. Aconitate Hydratase, Glyoxysome (EC 4.2.1.3), encoded by hpys:HPSA20_0825.
- Lipoamide + H+ + 3-Methyl-2-oxobutanoate => S-(2-Methylpropionyl)-dihydrolipoamide + CO2 in the cytosol. 3-Methyl-2-Oxobutanoate:Lipoamide Oxidoreductase(Decarboxylating And Acceptor-2-Methylpropanoylating) (EC 1.2.4.4), encoded by vbs:EGM51_15505.
- 2-Oxo-3-methylvalerate + H+ + Lipoamide <=> S-(2-Methylbutanoyl)-dihydrolipoamide + CO2 in the cytosol. 2-oxoisovalerate dehydrogenase, putative / 3-methyl-2-oxobutanoate dehydrogenase, putative / branched-chain alpha-keto acid dehydrogenase E1 alpha subunit, putative (EC 1.2.4.4), encoded by vbs:EGM51_15505.
- dTDPglucose <=> dTDP-galactose in the cytosol. dTDPglucose 4-epimerase (EC 5.1.3.2), encoded by hpys:HPSA20_1163 or hes:HPSA_05305.
- 4-Carboxy-4-hydroxy-2-oxoadipate <=> 4-Carboxy-2-oxo-3-hexenedioate + H2O in the cytosol. 4-Carboxy-4-hydroxy-2-oxoadipate hydro-lyase (EC 4.2.1.80), encoded by ebw:BWG_0239.
- H2O + 1,3-Bisphospho-D-glycerate => Phosphate + H+ + 3-Phosphoglycerate in the cytosol. Acylphosphatase (EC 3.6.1.7), encoded by jpo:G7058_10880.
- Acyl-[acyl-carrier protein] + NADP <=> trans-2,3-Dehydroacyl-[acyl-carrier protein] + NADPH + H+ in the cytosol. 1.3.1.10-RXN (EC 1.3.1.104, 1.3.1.39), encoded by hpys:HPSA20_0215.
- ATP + N-Acetyl-beta-D-glucosamine <=> 2-acetamido-2-deoxy-1-O-phosphonato-alpha-D-glucopyranose + ADP + H+ in the cytosol. ATP:N-acetyl-D-glucosamine 1-phosphotransferase (EC 2.7.1.162), encoded by rva:Rvan_3095.
- 3 Fumarate + ProtoporphyrinogenIX <=> 3 Succinate + Protoporphyrin in the cytosol. protoporphyrinogen oxidase (anaerobic) (EC 1.3.3.4), no gene assigned.
- ProtoporphyrinogenIX <=> 6 H+ + Protoporphyrin in the cytosol. protoporphyrinogen oxidase anaerobic, no gene assigned.
- 6 NADH + PPi + AMP + 7 Acetyl-CoA + 7 H+ + 6 FADH2 => Myristic acid + 6 H2O + ATP + 6 NAD + 7 CoA + 6 FAD in the cytosol. Fatty acid oxidation (tetradecanoate), no gene assigned.
- H2O + 1,2-ditetradecanoyl-sn-glycerol 3-phosphate <=> 2-tetradecanoyl-sn-glycerol 3-phosphate + H+ + Myristic acid in the cytosol. Phospholipase A1 (phosphatidate, n-C14:0) (periplasm) (EC 3.1.1.32), no gene assigned.
- H2O + 2-tetradecanoyl-sn-glycerol 3-phosphate <=> 2 H+ + Glycerol-3-phosphate + Myristic acid in the cytosol. Lysophospholipase L2 (2-acylglycerophosphotidate, n-C14:0) (EC 3.1.1.5), no gene assigned.
- PPi + Glycerol <=> Phosphate + H+ + Glycerol-3-phosphate in the cytosol. Diphosphate:Glycerol 1-Phosphotransferase (EC 2.7.1.79), no gene assigned.
- H2O + 2-hexadecanoyl-sn-glycerol 3-phosphate <=> 2 H+ + Glycerol-3-phosphate + Palmitate in the cytosol. Lysophospholipase L2 (2-acylglycerophosphotidate, n-C16:0) (EC 3.1.1.5), no gene assigned.
- 1-octadecanoyl-sn-glycerol 3-phosphate + H2O <=> H+ + Glycerol-3-phosphate + ocdca in the cytosol. Lysophospholipase L1 (2-acylglycerophosphotidate, n-C18:0) (periplasm) (EC 3.1.1.5), no gene assigned.
- Glycerol-3-phosphate + CDP-1,2-ditetradecanoylglycerol <=> CMP + Phosphatidylglycerophosphate ditetradecanoyl in the cytosol. Phosphatidylglycerol synthase (n-C14:0) (EC 2.7.8.5), no gene assigned.
- 0.005 Phosphatidylglycerophosphate ditetradecanoyl + 0.005 Phosphatidylglycerophosphate dihexadecanoyl + 0.005 Diglucosyl-1,2 dipalmitoylglycerol + 0.005 Diglucosyl-1,2 dimyristoylglycerol + 0.005 Monoglucosyl-1,2 dipalmitoylglycerol + 0.005 Phosphatidylglycerol dioctadecanoyl + 0.005 Monoglucosyl-1,2 dimyristoylglycerol => Lipid in the cytosol. Lipid composition, no gene assigned.
- Glycerol-3-phosphate + CDP-1,2-dihexadecanoylglycerol <=> CMP + Phosphatidylglycerophosphate dihexadecanoyl in the cytosol. Phosphatidylglycerol synthase (n-C16:0) (EC 2.7.8.5), no gene assigned.
- H2O + 1,2-dioctadecanoyl-sn-glycerol 3-phosphate <=> 2 H+ + ocdca + 1-octadecanoyl-sn-glycerol 3-phosphate in the cytosol. Phospholipase A2 (phosphatidate, n-C18:0) (periplasm) (EC 3.1.1.4), no gene assigned.
- 1,2-dihexadecanoyl-sn-glycerol 3-phosphate + H2O <=> 2-hexadecanoyl-sn-glycerol 3-phosphate + H+ + Palmitate in the cytosol. Phospholipase A1 (phosphatidate, n-C16:0) (periplasm) (EC 3.1.1.32), no gene assigned.
- 4 O2 + 2 L-Arginine + 4 H+ + 3 Reduced-flavodoxins <=> 2 Citrulline + 4 H2O + 2 NO + 3 Oxidized-flavodoxins in the cytosol. rxn40643_c (EC 1.14.14.47), no gene assigned.
- 1,2-Diacyl-sn-glycerol ditetradecanoyl + UDP-glucose <=> Monoglucosyl-1,2 dimyristoylglycerol + UDP in the cytosol. myristoyl-UDP-glucosyltransferase (monoglucosyl), no gene assigned.
- UDP-glucose + Monoglucosyl-1,2 dimyristoylglycerol <=> UDP + Diglucosyl-1,2 dimyristoylglycerol in the cytosol. myristoyl-UDP-glucosyltransferase (diglucosyl), no gene assigned.
- 3 H2O + 3 NADPH + Selenide <=> 3 NADP + 10 H+ + Selenite in the cytosol. Hydrogen selenide:NADP+ oxidoreductase (EC 1.8.1.2), no gene assigned.
- 8 NADH + PPi + AMP + 9 Acetyl-CoA + 9 H+ + 8 FADH2 => ocdca + 8 H2O + ATP + 8 NAD + 9 CoA + 8 FAD in the cytosol. Fatty acid oxidation (octadecanoate), no gene assigned.
- dATP + 0.5 dCTP + TTP + 0.5 dGTP + 4 ATP + H2O => DNA replication + 4 ADP + 4 Phosphate + PPi in the cytosol. DNA replication, no gene assigned.
- 1,2-Diacyl-sn-glycerol dihexadecanoyl + ATP <=> ADP + 1,2-dihexadecanoyl-sn-glycerol 3-phosphate in the cytosol. diacylglycerol kinase (n-C16:0) (EC 2.7.1.107), no gene assigned.
- CDP-1,2-dihexadecanoylglycerol + H2O <=> CMP + H+ + 1,2-dihexadecanoyl-sn-glycerol 3-phosphate in the cytosol. CDP-Diacylglycerol pyrophostatase (n-C16:0) (EC 3.6.1.26), no gene assigned.
- 0.005 K+ + 0.005 BIOT + 0.005 PAN + 0.005 Pyridoxol + 0.005 Folate + 0.005 Nicotinamide + 0.005 ABEE + 0.005 Riboflavin + 0.005 Thiamin + 0.005 Co2+ + 0.005 Mn2+ + 0.005 Mg + 0.005 Na+ + 0.005 Ca2+ + 0.005 Fe2+ + 0.005 Cl- + 0.005 Acetyl-CoA + 0.0005 CoA + 0.0005 FAD + 0.005 NAD + 0.005 NADH + 0.005 NADP + 0.005 NADPH + 0.005 ATP + 0.005 ADP + 0.5 Phosphate + 0.005 PPi + 0.005 GTP + 0.005 GDP => Cofactor Pool in the cytosol. Cofactor Pool, no gene assigned.
- 0.5 CTP + 0.5 UTP + 2 ATP + 0.5 GTP + H2O => RNA transcription + 2 ADP + 2 Phosphate + PPi in the cytosol. RNA transcription, no gene assigned.
- 7 NADH + PPi + AMP + 8 Acetyl-CoA + 8 H+ + 7 FADH2 => 7 H2O + ATP + 7 NAD + 8 CoA + 7 FAD + Palmitate in the cytosol. Fatty acid oxidation (n-C16:0), no gene assigned.
- H2O + 5-Methyltetrahydrofolate => 4 H+ + 10-Formyltetrahydrofolate in the cytosol. Methenyltetrahydrofolate cyclohydrolase (EC 3.5.4.9), no gene assigned.
- ATP + 1,2-Diacyl-sn-glycerol ditetradecanoyl <=> ADP + 1,2-ditetradecanoyl-sn-glycerol 3-phosphate in the cytosol. diacylglycerol kinase (n-C14:0) (EC 2.7.1.107), no gene assigned.
- 1,2-ditetradecanoyl-sn-glycerol 3-phosphate + CTP <=> CDP-1,2-ditetradecanoylglycerol + PPi + H+ in the cytosol. CDP-diacylglycerol synthetase (n-C14:0) (EC 2.7.7.41), no gene assigned.
- UDP-glucose + 1,2-Diacyl-sn-glycerol dihexadecanoyl <=> UDP + Monoglucosyl-1,2 dipalmitoylglycerol in the cytosol. palmitoyl-UDP-glucosyltransferase (monoglucosyl), no gene assigned.
- UDP-glucose + Monoglucosyl-1,2 dipalmitoylglycerol <=> UDP + Diglucosyl-1,2 dipalmitoylglycerol in the cytosol. palmitoyl-UDP-glucosyltransferase (diglucosyl), no gene assigned.
- H2O [extracellular] + ATP [cytosol] + 2 K+ [extracellular] + 3 Na+ [extracellular] <=> ADP [cytosol] + Phosphate [cytosol] + H+ [cytosol] + 2 K+ [cytosol] + 3 Na+ [cytosol]. Sodium Pump (EC 3.6.3.9, 7.2.2.l), no gene assigned.
- Carboxybiotin-carboxyl-carrier protein + Acetyl-CoA <=> Holo-[carboxylase] + Malonyl-CoA in the cytosol. Acetyl-Coa Carboxylase (Biotin-Dependent) (EC 6.4.1.2), encoded by hes:HPSA_04770 or hes:HPSA_02575.
- ATP + H2CO3 + Holo-[carboxylase] <=> ADP + Phosphate + H+ + Carboxybiotin-carboxyl-carrier protein in the cytosol. biotin carboxylase (EC 6.3.4.14), encoded by hpys:HPSA20_1152.
- cardiolipin tetraoctadecanoyl + H2O <=> 1,2-dioctadecanoyl-sn-glycerol 3-phosphate + Phosphatidylglycerol dioctadecanoyl in the cytosol. cardiolipin hydrolase (periplasm, n-C18:0), no gene assigned.
- 2 Phosphatidylglycerol dioctadecanoyl <=> Glycerol + cardiolipin tetraoctadecanoyl in the cytosol. cardiolipin synthase (periplasmic, n-C18:0), no gene assigned.

Genes: gbm:Gbem_1088, rbar:AWN76_001580, gst:HW35_16095, hhy:Halhy_4875, pnp:IJ22_39460, hpm:HPSJM_02995, hpys:HPSA20_0604, hpys:HPSA20_0606, hpys:HPSA20_0605, ccha:ELD05_04850, hes:HPSA_04770, hes:HPSA_02575, fil:BN1229_v1_0342, slac:SKTS_23530, salq:SYNTR_2283, gao:A2G06_00385, mzi:HWN40_06070, mev:Metev_1159, spdr:G6053_08990, hpys:HPSA20_0217, vei:Veis_0353, hpys:HPSA20_0327, atm:ANT_22050, vai:BU251_04515, hpys:HPSA20_1441, hpys:HPSA20_0021, psf:PSE_3210, hpys:HPSA20_0312, hpys:HPSA20_1174, pbq:C3V37_02295, sxy:BE24_12725, kst:KSMBR1_2007, dal:Dalk_2742, mgos:DIU38_022170, hpys:HPSA20_0099, hpys:HPSA20_0517, hpys:HPSA20_0925, bcoh:BC6307_16085, hes:HPSA_03710, top:TOPB45_0428, hpys:HPSA20_0815, hes:HPSA_05440, hpys:HPSA20_1263, grl:LPB144_01320, zdf:AN401_00140, sks:FCN78_13890, mad:HP15_p187g91, bra:BRADO1063, ahu:A6A40_03165, aol:S58_11700, rhj:HZY79_12550, hpj:jhp_1490, hpys:HPSA20_1665, nfl:COO91_09406, hpys:HPSA20_1152, hpys:HPSA20_0825, vbs:EGM51_15505, hpys:HPSA20_1163, hes:HPSA_05305, ebw:BWG_0239, hpys:HPSA20_0125, jpo:G7058_10880, hpys:HPSA20_0215, rva:Rvan_3095